Lactobacillus nagelii DSM 13675 (Tjmoutinho/Lactobacillus): Nicotinate and nicotinamide metabolism
Organism: Liquorilactobacillus nagelii DSM 13675
8 reactions and 7 genes.
The model file names no subsystems; reactions are grouped by the subsystem or pathway that their identifiers have in BiGG, VMH, KEGG or MetaCyc, so a group may be only a fragment of its pathway.

reaction | equation | compartment | EC | gene rule | PMID
rxn00938_c: Nicotinamide amidohydrolase | H2O + Nicotinamide => NH3 + Niacin | cytosol | 3.5.1.19, 3.5.1.4 | 1122150_._3_._peg_._2176 | -
rxn01265_c: Nicotinate D-ribonucleotide:diphosphate phosphoribosyltransferase | PPi + Nicotinate ribonucleotide <=> PRPP + Niacin | cytosol | 2.4.2.11 | 1122150_._3_._peg_._2083 | -
rxn02402_c: Nicotinate-nucleotide:pyrophosphate phosphoribosyltransferase (carboxylating) | H+ + PRPP + Quinolinate => CO2 + PPi + Nicotinate ribonucleotide | cytosol | 2.4.2.19 | 1122150_._3_._peg_._2218 | -
rxn02155_c: ATP:nicotinamide-nucleotide adenylyltransferase | ATP + Nicotinate ribonucleotide <=> PPi + Deamido-NAD | cytosol | 2.7.7.1, 2.7.7.18 | 1122150_._3_._peg_._203 or 1122150_._3_._peg_._203 | -
rxn00138_c: deamido-NAD+:ammonia ligase (AMP-forming) | ATP + NH3 + Deamido-NAD => NAD + PPi + AMP + 2 H+ | cytosol | 6.3.1.5, 6.3.5.1 | 1122150_._3_._peg_._471 | -
rxn01671_c: ATP:N-ribosylnicotinamide 5'-phosphotransferase | ATP + N-Ribosylnicotinamide <=> ADP + H+ + Nicotinamide ribonucleotide | cytosol | 2.7.1.22 | 1122150_._3_._peg_._1545 | -
rxn00105_c: ATP:nicotinamide-nucleotide adenylyltransferase | ATP + Nicotinamide ribonucleotide <=> NAD + PPi | cytosol | 2.7.7.1, 2.7.7.18 | 1122150_._3_._peg_._203 | -
rxn00077_c: ATP:NAD+ 2'-phosphotransferase | ATP + NAD <=> NADP + ADP + H+ | cytosol | 2.7.1.23 | 1122150_._3_._peg_._2043 | -